KBase model GCF_001941345.1: Tyrosine metabolism
Organism: Corynebacterium stationis
4 reactions and 5 genes.
The model file names no subsystems; reactions are grouped by the subsystem or pathway that their identifiers have in BiGG, VMH, KEGG or MetaCyc, so a group may be only a fragment of its pathway.

- 2,4-Dihydroxyhept-2-enedioate → Pyruvate + 4-Oxobutanoate in the cytosol. rxn01203 (EC 4.1.2.-), encoded by CSTAT_RS12705. KEGG R01647.
- H2O + NAD + 5-Carboxymethyl-2-hydroxymuconic semialdehyde → NADH + 2 H+ + 5-Carboxymethyl-2-hydroxymuconate in the cytosol. 5-carboxymethyl-2-hydroxymuconic-semialdehyde:NAD+ oxidoreductase (EC 1.1.1.312, 1.2.1.45, 1.2.1.60), encoded by hpaE. KEGG R04418.
- 5-Carboxymethyl-2-hydroxymuconate ⇌ 5-Carboxy-2-oxohept-3-enedioate in the cytosol. 5-Carboxymethyl-2-hydroxymuconate delta2,delta4-2-oxo,delta3-isomerase (EC 5.3.3.10), encoded by CSTAT_RS12730. KEGG R04379.
- 2,4-Dihydroxyhept-2-enedioate → H2O + 2-Oxohept-3-enedioate in the cytosol. rxn02883 (EC 4.2.1.-), encoded by CSTAT_RS09700 and hpaH. KEGG R04132.

Genes: CSTAT_RS12705, CSTAT_RS12730, hpaE, CSTAT_RS09700, hpaH